Pathway: Lipopolysaccharide biosynthesis - Calothrix sp. 336/3
KEGG pathway calh00540
Organism: Calothrix sp. 336/3 (Prokaryotes > Bacteria > Cyanobacteriota > Calothrix)
The steps and any description are KEGG's general ones. This genome's genes are matched to them by orthology.
Class: Metabolism > Glycan biosynthesis and metabolism

[Reactions]
UDP-N-acetyl-alpha-D-glucosamine => UDP-3-O-(3-hydroxytetradecanoyl)-N-acetylglucosamine. (3R)-3-Hydroxytetradecanoyl-[acyl-carrier protein] + UDP-N-acetyl-alpha-D-glucosamine <=> Acyl-carrier protein + UDP-3-O-(3-hydroxytetradecanoyl)-N-acetylglucosamine (R04567, EC 2.3.1.129). Catalysed by UDP-N-acetylglucosamine acyltransferase: IJ00_20540.
UDP-3-O-(3-hydroxytetradecanoyl)-N-acetylglucosamine => UDP-3-O-(3-hydroxytetradecanoyl)-D-glucosamine. UDP-3-O-(3-hydroxytetradecanoyl)-N-acetylglucosamine + H2O <=> UDP-3-O-(3-hydroxytetradecanoyl)-D-glucosamine + Acetate (R04587, EC 3.5.1.108). Catalysed by UDP-3-O-[3-hydroxymyristoyl] N-acetylglucosamine deacetylase: IJ00_20550.
UDP-3-O-(3-hydroxytetradecanoyl)-D-glucosamine => UDP-2,3-bis(3-hydroxytetradecanoyl)glucosamine. UDP-3-O-(3-hydroxytetradecanoyl)-D-glucosamine + (3R)-3-Hydroxytetradecanoyl-[acyl-carrier protein] <=> UDP-2,3-bis(3-hydroxytetradecanoyl)glucosamine + Acyl-carrier protein (R04550, EC 2.3.1.191). Catalysed by UDP-3-O-[3-hydroxymyristoyl] glucosamine N-acyltransferase: IJ00_21845.
UDP-2,3-bis(3-hydroxytetradecanoyl)glucosamine + Lipid X => Lipid A disaccharide. UDP-2,3-bis(3-hydroxytetradecanoyl)glucosamine + Lipid X <=> UDP + Lipid A disaccharide (R04606, EC 2.4.1.182). Catalysed by lipid-A-disaccharide synthase: IJ00_20535.
